Achromobacter xylosoxidans GCA_001276315.1 (cristalzucsd/Achromobacter_xylosoxidans): Tyrosine metabolism
Organism: Achromobacter xylosoxidans
4 reactions and 4 genes.
The model file names no subsystems; reactions are grouped by the subsystem or pathway that their identifiers have in BiGG, VMH, KEGG or MetaCyc, so a group may be only a fragment of its pathway.

1. 4 Hydroxyphenylpyruvateoxygen oxidoreductase (34HPPOR), EC 1.13.11.27
   3-(4-Hydroxyphenyl)pyruvate + O2 => CO2 + Homogentisate  (cytoplasm)
   Genes: G_KOQ54896__46__1 [KOQ54896.1]

2. Homogentisateoxygen 1 2 oxidoreductase decyclizing (HGNTOR), EC 1.13.11.5
   O2 + Homogentisate => H+ + 4 Maleylacetoacetate  (cytoplasm)
   Genes: G_KOQ54698__46__1 [KOQ54698.1] or G_KOQ54698__46__1 [KOQ54698.1]

3. Maleylacetoacetate isomerase (MACACI), EC 5.2.1.2
   4 Maleylacetoacetate => 4 Fumarylacetoacetate  (cytoplasm)
   Genes: G_KOQ57989__46__1 [KOQ57989.1]

4. Fumarylacetoacetase (FUMAC), EC 3.7.1.2
   H2O + 4 Fumarylacetoacetate => H+ + Acetoacetate + Fumarate  (cytoplasm)
   Genes: G_KOQ54697__46__1 [KOQ54697.1]

Genes: G_KOQ54896__46__1, G_KOQ54698__46__1, G_KOQ57989__46__1, G_KOQ54697__46__1